One subsystem of 46679.0 (lanl/friendlyNets), a genome-scale metabolic model of Pseudomonas mucidolens: 16 reactions and 30 genes.
The model file names no subsystems; reactions are grouped by the subsystem or pathway that their identifiers have in BiGG, VMH, KEGG or MetaCyc, so a group may be only a fragment of its pathway.

reaction | equation | compartment | EC | gene rule | PMID
5-Amino-2-oxopentanoate:2-oxoglutarate aminotransferase | L-histidinol-phosphate + 2-Oxoglutarate <=> imidazole acetol-phosphate + L-Glutamate | cytosol | 2.6.1.9 | SDU99408.1 and SDU82559.1 | -
N-Formyl-L-glutamate amidohydrolase | H2O + N-Formyl-L-glutamate <=> L-Glutamate + Formate | cytosol | 3.5.1.68 | SDV07013.1 | -
1-(5-phospho-D-ribosyl)-ATP:diphosphate phospho-alpha-D-ribosyl-transferase | ATP + PRPP => Phosphoribosyl-ATP + PPi + H+ | cytosol | 2.4.2.17 | SDU82543.1 or SDV06355.1 | -
Phosphoribosyl-ATP pyrophosphohydrolase | H2O + Phosphoribosyl-ATP => PPi + 2 H+ + Phosphoribosyl-AMP | cytosol | 3.6.1.31 | SDV06945.1 | -
1-(5-phospho-D-ribosyl)-AMP 1,6-hydrolase | Phosphoribosyl-AMP + H2O <=> phosphoribosylformiminoaicar-phosphate | cytosol | 3.5.4.19 | SDV08839.1 or SDV06940.1 | -
N-(5'-Phospho-D-ribosylformimino)-5-amino-1- (5''-phospho-D-ribosyl)-4-imidazolecarboxamide ketol-isomerase | H+ + phosphoribosylformiminoaicar-phosphate <=> phosphoribulosylformimino-AICAR-phosphate | cytosol | 5.3.1.16 | SDV07180.1 | -
Imidazole-glycerol-3-phosphate synthase | L-Glutamine + phosphoribulosylformimino-AICAR-phosphate => D-erythro-imidazol-glycerol-phosphate + L-Glutamate + 2 H+ + AICAR | cytosol | 2.4.2.-, 4.1.3.-, 4.3.2.10 | SDV07189.1 or SDV07176.1 | -
D-erythro-1-(Imidazol-4-yl)glycerol 3-phosphate hydro-lyase | D-erythro-imidazol-glycerol-phosphate => H2O + imidazole acetol-phosphate | cytosol | 4.2.1.19 | SDV07193.1 | -
L-Histidinol-phosphate phosphohydrolase | H2O + L-histidinol-phosphate => L-Histidinol + Phosphate | cytosol | 3.1.3.15 | SDV08594.1 | -
L-Histidinol:NAD+ oxidoreductase | NAD + L-Histidinol <=> L-Histidinal + NADH + H+ | cytosol | 1.1.1.23 | SDU82550.1 | -
L-Histidinal:NAD+ oxidoreductase | H2O + NAD + L-Histidinal => NADH + 2 H+ + L-Histidine | cytosol | 1.1.1.23 | SDU82550.1 | -
L-histidine ammonia-lyase (urocanate-forming) | L-Histidine => Urocanate + NH3 | cytosol | 4.3.1.3 | SDV07024.1 or SDV07027.1 | -
4,5-Dihydro-4-oxo-5-imidazolepropanoate hydro-lyase | H+ + 4-Imidazolone-5-propanoate <=> H2O + Urocanate | cytosol | 4.2.1.49 | SDV07045.1 | -
4-imidazolone-5-propanoate amidohydrolase | 4-Imidazolone-5-propanoate + H2O + H+ => N-Formimino-L-glutamate | cytosol | 3.5.2.7 | SDV07017.1 | -
N-Formimino-L-glutamate iminohydrolase | N-Formimino-L-glutamate + H2O <=> N-Formyl-L-glutamate + NH3 | cytosol | 3.5.3.13 | SDV07059.1 | -
Imidazole acetaldehyde:NAD+ oxidoreductase | Imidazole acetaldehyde + H2O + NAD => 4-Imidazoleacetate + NADH + 2 H+ | cytosol | 1.2.1.3 | SDU97720.1 or SDU97566.1 or SDV12030.1 or SDU97215.1 or SDV09052.1 or SDV09479.1 or SDU89220.1 or SDU90514.1 or SDV10212.1 or SDU96862.1 or SDU95698.1 | -

Subsystem: Histidine metabolism